A KEGG organism pathway
Organism: Pyramidobacter piscolens (Prokaryotes > Bacteria > Synergistota > Pyramidobacter)
Genes are placed on KEGG's reference pathway by orthology. The organism may not use every step.

[Reaction sequence 1]
1. alpha-D-Glucose => alpha-D-Glucose 6-phosphate. ATP + alpha-D-Glucose <=> ADP + alpha-D-Glucose 6-phosphate (R01786, EC 2.7.1.2). Catalysed by glucokinase: CE91St28_22820.
2. alpha-D-Glucose 6-phosphate <=> D-Fructose 6-phosphate (R13199, EC 5.3.1.9). Catalysed by glucose-6-phosphate isomerase: CE91St28_17990.
3. D-Fructose 6-phosphate => D-Fructose 1,6-bisphosphate. ATP + D-Fructose 6-phosphate <=> ADP + D-Fructose 1,6-bisphosphate (R00756, EC 2.7.1.11). Catalysed by 6-phosphofructokinase 1: pfkA (CE91St28_16110).
4. D-Fructose 1,6-bisphosphate <=> Glycerone phosphate + D-Glyceraldehyde 3-phosphate (R01068, EC 4.1.2.13). Catalysed by fructose-bisphosphate aldolase, class II: CE91St28_12520.
5. Glycerone phosphate <=> D-Glyceraldehyde 3-phosphate. D-Glyceraldehyde 3-phosphate <=> Glycerone phosphate (R01015, EC 5.3.1.1). Catalysed by triosephosphate isomerase (TIM): tpiA (CE91St28_15790).
6. D-Glyceraldehyde 3-phosphate <=> 3-Phospho-D-glyceroyl phosphate. D-Glyceraldehyde 3-phosphate + Orthophosphate + NAD+ <=> 3-Phospho-D-glyceroyl phosphate + NADH + H+ (R01061, EC 1.2.1.12). Catalysed by glyceraldehyde 3-phosphate dehydrogenase (phosphorylating): CE91St28_10660.
7. 3-Phospho-D-glyceroyl phosphate <=> 3-Phospho-D-glycerate. ATP + 3-Phospho-D-glycerate <=> ADP + 3-Phospho-D-glyceroyl phosphate (R01512, EC 2.7.2.3). Catalysed by phosphoglycerate kinase: pgk (CE91St28_10670).
8. 3-Phospho-D-glycerate <=> 2-Phospho-D-glycerate. 2-Phospho-D-glycerate <=> 3-Phospho-D-glycerate (R01518, EC 5.4.2.11). Catalysed by 2,3-bisphosphoglycerate-dependent phosphoglycerate mutase: gpmA_1 (CE91St28_01660), gpmA_2 (CE91St28_15650).
9. 2-Phospho-D-glycerate <=> Phosphoenolpyruvate. 2-Phospho-D-glycerate <=> Phosphoenolpyruvate + H2O (R00658, EC 4.2.1.11). Catalysed by enolase 1/2/3: eno (CE91St28_05520).
10. Phosphoenolpyruvate => Pyruvate. ATP + Pyruvate <=> ADP + Phosphoenolpyruvate (R00200, EC 2.7.1.40). Catalysed by pyruvate kinase: CE91St28_18770.

[Reaction sequence 2]
1. Glycine + Lipoylprotein <=> [Protein]-S8-aminomethyldihydrolipoyllysine + CO2 (R03425, EC 1.4.4.2). Catalysed by glycine cleavage system P protein (glycine dehydrogenase) subunit 1: CE91St28_02300, gcvP (CE91St28_03090), CE91St28_03400, CE91St28_17150; glycine cleavage system P protein (glycine dehydrogenase) subunit 2: CE91St28_02310, gcvPB (CE91St28_03100), CE91St28_03390, CE91St28_17140.
2. [Protein]-S8-aminomethyldihydrolipoyllysine + Tetrahydrofolate <=> Dihydrolipoylprotein + 5,10-Methylenetetrahydrofolate + Ammonia (R04125, EC 2.1.2.10). Catalysed by glycine cleavage system T protein (aminomethyltransferase): gcvT (CE91St28_03070).
3. Dihydrolipoylprotein => Lipoylprotein. Dihydrolipoylprotein + NAD+ <=> Lipoylprotein + NADH + H+ (R03815, EC 1.8.1.4). Catalysed by dihydrolipoyl dehydrogenase: acoL_1 (CE91St28_03120), acoL_2 (CE91St28_03350), acoL_3 (CE91St28_18830).
4. From the substrate of step 2: Glycine + Tetrahydrofolate => Ammonia + 5,10-Methylenetetrahydrofolate. Glycine + Tetrahydrofolate + NAD+ <=> 5,10-Methylenetetrahydrofolate + Ammonia + CO2 + NADH + H+ (R01221, EC 1.4.1.27). Catalysed by glycine cleavage system P protein (glycine dehydrogenase) subunit 1: CE91St28_02300, gcvP, CE91St28_03400, CE91St28_17150; glycine cleavage system P protein (glycine dehydrogenase) subunit 2: CE91St28_02310, gcvPB, CE91St28_03390, CE91St28_17140; dihydrolipoyl dehydrogenase: acoL_1, acoL_2, acoL_3; glycine cleavage system T protein (aminomethyltransferase): gcvT; glycine cleavage system H protein: gcvH (CE91St28_03080).

[Reaction sequence 3 (genes listed for only part of it)]
1. Pyruvate + Thiamin diphosphate => 2-(alpha-Hydroxyethyl)thiamine diphosphate. Reaction R00014. No gene is listed for this step.
2. 2-(alpha-Hydroxyethyl)thiamine diphosphate + Enzyme N6-(lipoyl)lysine => [Dihydrolipoyllysine-residue acetyltransferase] S-acetyldihydrolipoyllysine + Thiamin diphosphate. Reaction R03270. No gene is listed for this step.
3. [Dihydrolipoyllysine-residue acetyltransferase] S-acetyldihydrolipoyllysine => Acetyl-CoA + Enzyme N6-(dihydrolipoyl)lysine. Acetyl-CoA + Enzyme N6-(dihydrolipoyl)lysine <=> CoA + [Dihydrolipoyllysine-residue acetyltransferase] S-acetyldihydrolipoyllysine (R02569, EC 2.3.1.12). Catalysed by pyruvate dehydrogenase E2 component (dihydrolipoyllysine-residue acetyltransferase): acoC_1 (CE91St28_03280), acoC_2 (CE91St28_18840).
Alternative to steps 1-3: Pyruvate => Acetyl-CoA. Pyruvate + CoA + NAD+ <=> Acetyl-CoA + CO2 + NADH + H+ (R00209, EC 1.2.1.104). Catalysed by dihydrolipoyl dehydrogenase: acoL_1, acoL_2, acoL_3; pyruvate dehydrogenase E2 component (dihydrolipoyllysine-residue acetyltransferase): acoC_1, acoC_2. Alternatively: 2 Reduced ferredoxin + Acetyl-CoA + CO2 + 2 H+ <=> 2 Oxidized ferredoxin + Pyruvate + CoA (R01196, EC 1.2.7.1, 1.2.7.11). Catalysed by pyruvate ferredoxin oxidoreductase alpha subunit: CE91St28_02020; pyruvate ferredoxin oxidoreductase beta subunit: CE91St28_02010; pyruvate ferredoxin oxidoreductase delta subunit: CE91St28_02030; pyruvate ferredoxin oxidoreductase gamma subunit: CE91St28_02040; 2-oxoglutarate/2-oxoacid ferredoxin oxidoreductase subunit alpha: CE91St28_16490, CE91St28_18240; 2-oxoglutarate/2-oxoacid ferredoxin oxidoreductase subunit beta: CE91St28_16480, CE91St28_18230; pyruvate-ferredoxin/flavodoxin oxidoreductase: CE91St28_16520, nifJ2 (CE91St28_19360). Alternatively: Pyruvate + CoA + Oxidized flavodoxin <=> Acetyl-CoA + CO2 + Reduced flavodoxin (R10866, EC 1.2.8.1). Catalysed by pyruvate-ferredoxin/flavodoxin oxidoreductase: CE91St28_16520, nifJ2.
4. Enzyme N6-(dihydrolipoyl)lysine => Enzyme N6-(lipoyl)lysine. Enzyme N6-(dihydrolipoyl)lysine + NAD+ <=> Enzyme N6-(lipoyl)lysine + NADH + H+ (R07618, EC 1.8.1.4). Catalysed by dihydrolipoyl dehydrogenase: acoL_1, acoL_2, acoL_3.

[Reaction sequence 4 (genes listed for only part of it)]
1. CO2 + D-Ribulose 1,5-bisphosphate => 3-Phospho-D-glycerate. Reaction R00024. No gene is listed for this step.
2. 3-Phospho-D-glycerate <=> 3-Phospho-D-glyceroyl phosphate. Reaction R01512 (pgk), as in step 7 of reaction sequence 1.
3. 3-Phospho-D-glyceroyl phosphate <=> D-Glyceraldehyde 3-phosphate. Reaction R01061 (CE91St28_10660), as in step 6 of reaction sequence 1.
4. D-Glyceraldehyde 3-phosphate <=> Glycerone phosphate. Reaction R01015 (tpiA), as in step 5 of reaction sequence 1.
5. D-Glyceraldehyde 3-phosphate + Glycerone phosphate <=> D-Fructose 1,6-bisphosphate. Reaction R01068 (CE91St28_12520), as in step 4 of reaction sequence 1.
6. D-Fructose 1,6-bisphosphate => D-Fructose 6-phosphate. D-Fructose 1,6-bisphosphate + H2O <=> D-Fructose 6-phosphate + Orthophosphate (R00762, EC 3.1.3.11). Catalysed by fructose-1,6-bisphosphatase II: CE91St28_15430.
7. D-Fructose 6-phosphate + D-Glyceraldehyde 3-phosphate <=> D-Erythrose 4-phosphate + D-Xylulose 5-phosphate (R01067, EC 2.2.1.1). Catalysed by transketolase: CE91St28_15930.
8. D-Erythrose 4-phosphate + Glycerone phosphate => Sedoheptulose 1,7-bisphosphate. Sedoheptulose 1,7-bisphosphate <=> Glycerone phosphate + D-Erythrose 4-phosphate (R01829, EC 4.1.2.13). Catalysed by fructose-bisphosphate aldolase, class II: CE91St28_12520.
9. From the product of step 7: D-Erythrose 4-phosphate + D-Fructose 6-phosphate <=> Sedoheptulose 7-phosphate + D-Glyceraldehyde 3-phosphate. Sedoheptulose 7-phosphate + D-Glyceraldehyde 3-phosphate <=> D-Erythrose 4-phosphate + D-Fructose 6-phosphate (R08575, EC 2.2.1.2). Catalysed by transaldolase: CE91St28_22300.
10. From the product of step 8: Sedoheptulose 1,7-bisphosphate => Sedoheptulose 7-phosphate. Reaction R01845. No gene is listed for this step.
11. Sedoheptulose 7-phosphate + D-Glyceraldehyde 3-phosphate <=> D-Ribose 5-phosphate + D-Xylulose 5-phosphate (R01641, EC 2.2.1.1). Catalysed by transketolase: CE91St28_15930.
12. D-Ribose 5-phosphate <=> D-Ribulose 5-phosphate. Reaction R01056. No gene is listed for this step.
13. From the product of step 11: D-Xylulose 5-phosphate <=> D-Ribulose 5-phosphate. D-Ribulose 5-phosphate <=> D-Xylulose 5-phosphate (R01529, EC 5.1.3.1). Catalysed by ribulose-phosphate 3-epimerase: CE91St28_00440.
14. D-Ribulose 5-phosphate => D-Ribulose 1,5-bisphosphate. Reaction R01523. No gene is listed for this step.

[Reaction sequence 5 (genes listed for only part of it)]
1. 2-Oxoglutarate + Enzyme N6-(lipoyl)lysine => [Dihydrolipoyllysine-residue succinyltransferase] S-succinyldihydrolipoyllysine. Reaction R00621 then R03316 or R01700. No gene is listed for this step.
2. [Dihydrolipoyllysine-residue succinyltransferase] S-succinyldihydrolipoyllysine => Succinyl-CoA + Enzyme N6-(dihydrolipoyl)lysine. Reaction R02570. No gene is listed for this step.
3. Enzyme N6-(dihydrolipoyl)lysine => Enzyme N6-(lipoyl)lysine. Reaction R07618 (acoL_1, acoL_2, acoL_3), as in step 4 of reaction sequence 3.
Alternative to steps 1-2: 2-Oxoglutarate <=> Succinyl-CoA. 2 Reduced ferredoxin + Succinyl-CoA + CO2 + 2 H+ <=> 2 Oxidized ferredoxin + 2-Oxoglutarate + CoA (R01197, EC 1.2.7.11, 1.2.7.3). Catalysed by 2-oxoglutarate/2-oxoacid ferredoxin oxidoreductase subunit alpha: CE91St28_16490, CE91St28_18240; 2-oxoglutarate/2-oxoacid ferredoxin oxidoreductase subunit beta: CE91St28_16480, CE91St28_18230; 2-oxoglutarate ferredoxin oxidoreductase subunit delta: CE91St28_16500, CE91St28_18250; 2-oxoglutarate ferredoxin oxidoreductase subunit gamma: CE91St28_16470, CE91St28_18220.
4. Succinyl-CoA <=> Succinate. Succinyl-CoA + Acetate <=> Acetyl-CoA + Succinate (R10343, EC 2.8.3.18). Catalysed by succinyl-CoA:acetate CoA-transferase: cat1 (CE91St28_01960).
5. Succinate <=> Fumarate. Quinone + Succinate <=> Hydroquinone + Fumarate (R02164, EC 1.3.5.1). Catalysed by succinate dehydrogenase flavoprotein subunit: CE91St28_07080; succinate dehydrogenase iron-sulfur subunit: CE91St28_07070.
6. Fumarate <=> (S)-Malate. (S)-Malate <=> Fumarate + H2O (R01082, EC 4.2.1.2). Catalysed by fumarate hydratase, class II: fumC (CE91St28_12840).
7. (S)-Malate => Oxaloacetate. Reaction R00342 or R00361. No gene is listed for this step.

[Reaction sequence 6 (genes listed for only part of it)]
1. 3-Phospho-D-glycerate => 3-Phosphonooxypyruvate. 3-Phospho-D-glycerate + NAD+ <=> 3-Phosphonooxypyruvate + NADH + H+ (R01513, EC 1.1.1.95). Catalysed by D-3-phosphoglycerate dehydrogenase / 2-oxoglutarate reductase: CE91St28_15770.
2. 3-Phosphonooxypyruvate => O-Phospho-L-serine. Reaction R04173. No gene is listed for this step.
3. O-Phospho-L-serine => L-Serine. O-Phospho-L-serine + H2O <=> L-Serine + Orthophosphate (R00582, EC 3.1.3.3). Catalysed by phosphoserine phosphatase: CE91St28_13020.

[Reaction sequence 7 (genes listed for only part of it)]
1. Propanoyl-CoA => (S)-Methylmalonyl-CoA. Reaction R01859. No gene is listed for this step.
2. (S)-Methylmalonyl-CoA => (R)-Methylmalonyl-CoA. (R)-Methylmalonyl-CoA <=> (S)-Methylmalonyl-CoA (R02765, EC 5.1.99.1). Catalysed by methylmalonyl-CoA/ethylmalonyl-CoA epimerase: CE91St28_17860.
3. (R)-Methylmalonyl-CoA <=> Succinyl-CoA (R00833, EC 5.4.99.2). Catalysed by methylmalonyl-CoA mutase: CE91St28_02120, CE91St28_02130.

[Further reactions]
Acetoacetyl-CoA <=> Acetyl-CoA. 2 Acetyl-CoA <=> CoA + Acetoacetyl-CoA (R00238, EC 2.3.1.9). Catalysed by acetyl-CoA C-acetyltransferase: thlA (CE91St28_23540).
Pyruvate => Phosphoenolpyruvate. ATP + Pyruvate + H2O <=> AMP + Phosphoenolpyruvate + Orthophosphate (R00199, EC 2.7.9.2). Catalysed by pyruvate, water dikinase: CE91St28_16760.
(2S)-Ethylmalonyl-CoA <=> (2R)-Ethylmalonyl-CoA (R09979, EC 5.1.99.1). Catalysed by methylmalonyl-CoA/ethylmalonyl-CoA epimerase: CE91St28_17860.
Pyruvate => Oxaloacetate. ATP + Pyruvate + HCO3- <=> ADP + Orthophosphate + Oxaloacetate (R00344, EC 6.4.1.1). Catalysed by pyruvate carboxylase subunit B: CE91St28_02080, CE91St28_17380.
Glycine => L-Serine. 5,10-Methylenetetrahydrofolate + Glycine + H2O <=> Tetrahydrofolate + L-Serine (R00945, EC 2.1.2.1). Catalysed by glycine hydroxymethyltransferase: glyA_1 (CE91St28_02870), glyA_2 (CE91St28_04300).
(S)-Malate <=> Pyruvate. (S)-Malate + NAD+ <=> Pyruvate + CO2 + NADH + H+ (R00214, EC 1.1.1.38). Catalysed by malate dehydrogenase (oxaloacetate-decarboxylating): CE91St28_12440.
CO2 <=> Formylmethanofuran. Formylmethanofuran + 2 Oxidized ferredoxin + H2O <=> Methanofuran + 2 Reduced ferredoxin + CO2 + 2 H+ (R03015, EC 1.2.7.12). Catalysed by formylmethanofuran dehydrogenase subunit E: CE91St28_16040.
Acetate <=> Acetyl phosphate. ATP + Acetate <=> ADP + Acetyl phosphate (R00315, EC 2.7.2.1). Catalysed by acetate kinase: ackA (CE91St28_18490).
Formate + Tetrahydrofolate => 10-Formyltetrahydrofolate. Tetrahydrofolate + Formate + ATP <=> ADP + Orthophosphate + 10-Formyltetrahydrofolate (R00943, EC 6.3.4.3). Catalysed by formate--tetrahydrofolate ligase: CE91St28_04140.
10-Formyltetrahydrofolate => 5,10-Methenyltetrahydrofolate. 5,10-Methenyltetrahydrofolate + H2O <=> 10-Formyltetrahydrofolate + H+ (R01655, EC 3.5.4.9). Catalysed by methylenetetrahydrofolate dehydrogenase (NADP+) / methenyltetrahydrofolate cyclohydrolase: folD (CE91St28_04120); methenyltetrahydrofolate cyclohydrolase: fchA (CE91St28_04130), CE91St28_23710.
5,10-Methenyltetrahydrofolate => 5,10-Methylenetetrahydrofolate. 5,10-Methylenetetrahydrofolate + NADP+ <=> 5,10-Methenyltetrahydrofolate + NADPH (R01220, EC 1.5.1.5). Catalysed by methylenetetrahydrofolate dehydrogenase (NADP+) / methenyltetrahydrofolate cyclohydrolase: folD.
5,10-Methylenetetrahydrofolate => 5-Methyltetrahydrofolate. 5-Methyltetrahydrofolate + NAD+ <=> 5,10-Methylenetetrahydrofolate + NADH + H+ (R07168, EC 1.5.1.54). Catalysed by methylenetetrahydrofolate reductase (NADH): metF (CE91St28_10390).
Oxaloacetate => Phosphoenolpyruvate. ATP + Oxaloacetate <=> ADP + Phosphoenolpyruvate + CO2 (R00341, EC 4.1.1.49). Catalysed by phosphoenolpyruvate carboxykinase (ATP): CE91St28_04400.
Citrate <=> Isocitrate (R01324, EC 4.2.1.3). Catalysed by aconitate hydratase: CE91St28_23220.
D-Ribose 5-phosphate <=> 5-Phospho-alpha-D-ribose 1-diphosphate. ATP + D-Ribose 5-phosphate <=> AMP + 5-Phospho-alpha-D-ribose 1-diphosphate (R01049, EC 2.7.6.1). Catalysed by ribose-phosphate pyrophosphokinase: prs (CE91St28_17430).
2-Oxoglutarate <=> L-Glutamate. L-Glutamate + NADP+ + H2O <=> 2-Oxoglutarate + Ammonia + NADPH + H+ (R00248, EC 1.4.1.3). Catalysed by glutamate dehydrogenase (NAD(P)+): CE91St28_16940.
2-Oxoglutarate => Succinyl-CoA. 2-Oxoglutarate + CoA + NAD+ <=> Succinyl-CoA + CO2 + NADH + H+ (R08549, EC 1.2.1.105). Catalysed by dihydrolipoyl dehydrogenase: acoL_1, acoL_2, acoL_3.
alpha-D-Glucose 6-phosphate <=> beta-D-Fructose 6-phosphate (R02740, EC 5.3.1.9). Catalysed by glucose-6-phosphate isomerase: CE91St28_17990.
L-Serine => Ammonia + Pyruvate. L-Serine <=> Pyruvate + Ammonia (R00220, EC 4.3.1.17). Catalysed by L-serine dehydratase: CE91St28_10370, CE91St28_10380, CE91St28_22660, CE91St28_22670.
Ammonia => Carbamoyl phosphate. ATP + Ammonia + HCO3- <=> ADP + Carbamoyl phosphate + H2O (R00150, EC 2.7.2.2). Catalysed by carbamate kinase: CE91St28_24790.
Formylmethanofuran => Formate. Formylmethanofuran + H2O <=> Formate + Methanofuran (R08060, EC 1.2.7.12). Catalysed by formylmethanofuran dehydrogenase subunit E: CE91St28_16040.

This pathway is Carbon metabolism - Pyramidobacter piscolens.
KEGG pathway ppio01200
Class: Pathway map

Carbon metabolism is the most basic aspect of life. This map presents an overall view of central carbon metabolism, where the number of carbons is shown for each compound denoted by a circle, excluding a cofactor (CoA, CoM, THF, or THMPT) that is replaced by an asterisk. The map contains carbon utilization pathways of glycolysis (map00010), pentose phosphate pathway (map00030), and citrate cycle (map00020), and six known carbon fixation pathways (map00710 and map00720) as well as some pathways of methane metabolism (map00680). The six carbon fixation pathways are: (1) reductive pentose phosphate cycle (Calvin cycle) in plants and cyanobacteria that perform oxygenic photosynthesis, (2) reductive citrate cycle in photosynthetic green sulfur bacteria and some chemolithoautotrophs, (3) 3-hydroxypropionate bi-cycle in photosynthetic green nonsulfur bacteria, two variants of 4-hydroxybutyrate pathways in Crenarchaeota called (4) hydroxypropionate-hydroxybutyrate cycle and (5) dicarboxylate-hydroxybutyrate cycle, and (6) reductive acetyl-CoA pathway in methanogenic bacteria.

[Modules complete in this genome]
Glycolysis, core module involving three-carbon compounds (M00002)
PRPP biosynthesis, ribose-5P => PRPP (M00005)
Glycolysis (Embden-Meyerhof pathway), glucose => pyruvate (M00001)
Glycine cleavage system (M00621)
Pyruvate oxidation, pyruvate => acetyl-CoA (M00307)
